One subsystem of blankName (emilpaulitz/PCM), a genome-scale metabolic model of Synechocystis sp. PCC 6803: 9 reactions and 11 genes.

1. glutamine-fructose-6-phosphate transaminase, EC 2.6.1.16
   D-Fructose 6-phosphate + L-Glutamine ⇌ D-Glucosamine 6-phosphate + L-Glutamate  (cytosol)
   Genes: sll0220

2. gamma-glutamylcysteine synthetase, EC 6.3.2.2
   ATP + L-Cysteine + L-Glutamate → ADP + gamma-L-Glutamyl-L-cysteine + H+ + Orthophosphate  (cytosol)
   Genes: slr0990

3. glutathione synthetase, EC 6.3.2.3
   ATP + gamma-L-Glutamyl-L-cysteine + Glycine → ADP + Glutathione + H+ + Orthophosphate  (cytosol)
   Genes: slr1238

4. glutamate racemase, EC 5.1.1.3
   D-Glutamate ⇌ L-Glutamate  (cytosol)
   Genes: slr1746

5. Glutamyl-tRNA synthetase, EC 6.1.1.17
   ATP + L-Glutamate + tRNA(Glu) → AMP + L-Glutamyl-tRNA(Glu) + Diphosphate  (cytosol)
   Genes: sll0179

6. glycine aminotransferase, EC 2.6.1.4
   L-Glutamate + Glyoxylate → 2-Oxoglutarate + Glycine  (cytosol)
   Genes: sll1559

7. glutamyl-tRNA(Gln) amidotransferase, EC 6.3.5.7
   ATP + L-Glutamine + L-Glutamyl-tRNA(Gln) + H2O → ADP + Glutaminyl-tRNA + L-Glutamate + H+ + Orthophosphate  (cytosol)
   Genes: sll1435 and slr0033 and slr0877

8. GMP synthase, EC 6.3.4.1
   ATP + NH4+ + Xanthosine 5''-phosphate → AMP + GMP + 2 H+ + Diphosphate  (cytosol)
   Genes: slr0213

9. NAD synthase (glutamine-hydrolysing), EC 6.3.5.1
   ATP + Deamino-NAD+ + L-Glutamine + H2O → AMP + L-Glutamate + H+ + NAD+ + Diphosphate  (cytosol)
   Genes: slr1691

Genes: sll0220, sll1435, slr0033, slr0877, slr0990, slr1746, sll0179, sll1559, slr0213, slr1238, slr1691

Subsystem: Glutamate metabolism